One subsystem of The Consensus Genome-Scale Metabolic Model of Yeast (hongzhonglu/digital_cell_course), a genome-scale metabolic model of Saccharomyces cerevisiae S288C: 19 reactions and 14 genes.

reaction | equation | compartment | EC | gene rule | PMID
2-deoxy-D-arabino-heptulosonate 7-phosphate synthetase | D-erythrose 4-phosphate + H2O + phosphoenolpyruvate => 7-phospho-2-dehydro-3-deoxy-D-arabino-heptonic acid + phosphate | mitochondrion | 2.5.1.54 | ARO3 or ARO4 | -
3-deoxy-D-arabino-heptulosonate 7-phosphate synthetase | D-erythrose 4-phosphate + H2O + phosphoenolpyruvate => 7-phospho-2-dehydro-3-deoxy-D-arabino-heptonic acid + phosphate | cytoplasm | 2.5.1.54 | ARO4 or ARO3 | 2880280
3-dehydroquinate synthase | 7-phospho-2-dehydro-3-deoxy-D-arabino-heptonic acid => 3-dehydroquinate + phosphate | cytoplasm | 1.1.1.25, 2.5.1.19, 2.7.1.71, 4.2.1.10, 4.2.3.4 | ARO1 | 6355828
3-dehydroquinate dehydratase | 3-dehydroquinate => 3-dehydroshikimate + H2O | cytoplasm | 1.1.1.25, 2.5.1.19, 2.7.1.71, 4.2.1.10, 4.2.3.4 | ARO1 | -
shikimate dehydrogenase | 3-dehydroshikimate + H+ + NADPH => NADP(+) + shikimate | cytoplasm | 1.1.1.25, 2.5.1.19, 2.7.1.71, 4.2.1.10, 4.2.3.4 | ARO1 | 6355828
prephenate dehydrogenase (NADP) | NADP(+) + prephenate => 3-(4-hydroxyphenyl)pyruvate + CO2 + NADPH | cytoplasm | 1.3.1.13 | TYR1 | 2697638
tyrosine transaminase | 3-(4-hydroxyphenyl)pyruvate + L-alanine <=> L-tyrosine + pyruvate | cytoplasm | 2.6.1.57, 2.6.1.7 | ARO9 | 9491082, 9491083
shikimate kinase | ATP + shikimate => 3-phosphoshikimic acid + ADP + H+ | cytoplasm | 1.1.1.25, 2.5.1.19, 2.7.1.71, 4.2.1.10, 4.2.3.4 | ARO1 | 6355828
3-phosphoshikimate 1-carboxyvinyltransferase | 3-phosphoshikimic acid + phosphoenolpyruvate => 5-O-(1-carboxyvinyl)-3-phosphoshikimic acid + phosphate | cytoplasm | 1.1.1.25, 2.5.1.19, 2.7.1.71, 4.2.1.10, 4.2.3.4 | ARO1 | 6355828
chorismate synthase | 5-O-(1-carboxyvinyl)-3-phosphoshikimic acid => chorismate + phosphate | cytoplasm | 4.2.3.5 | ARO2 | 8971708
anthranilate synthase | chorismate + L-glutamine => anthranilate + H+ + L-glutamate + pyruvate | cytoplasm | 4.1.3.27 | TRP2 and TRP3 | 8001582
anthranilate phosphoribosyltransferase | anthranilate + PRPP => diphosphate + N-(5-phospho-beta-D-ribosyl)anthranilate | cytoplasm | 2.4.2.18 | TRP4 | -
phosphoribosylanthranilate isomerase | N-(5-phospho-beta-D-ribosyl)anthranilate => 1-(2-carboxyphenylamino)-1-deoxy-D-ribulose 5-phosphate | cytoplasm | 5.3.1.24 | TRP1 | 348687
indole-3-glycerol-phosphate synthase | 1-(2-carboxyphenylamino)-1-deoxy-D-ribulose 5-phosphate + H+ => 1-C-(indol-3-yl)glycerol 3-phosphate + CO2 + H2O | cytoplasm | 4.1.1.48, 4.1.3.27 | TRP3 | 6323449
tryptophan synthase (indoleglycerol phosphate) | 1-C-(indol-3-yl)glycerol 3-phosphate + L-serine => glyceraldehyde 3-phosphate + H2O + L-tryptophan | cytoplasm | 4.2.1.20 | TRP5 | 6342605
tryptophan transaminase | 2-oxoglutarate + L-tryptophan => indole-3-pyruvate + L-glutamate | cytoplasm | 2.6.1.39, 2.6.1.57 | ARO8 | 9491082, 9491083
phenylalanine transaminase | 2-oxoglutarate + L-phenylalanine <=> keto-phenylpyruvate + L-glutamate | cytoplasm | 2.6.1.39, 2.6.1.57 | ARO8 | 9491082, 9491083
chorismate mutase | chorismate => prephenate | cytoplasm | 5.4.99.5 | ARO7 | 3027508
prephenate dehydratase | H+ + prephenate => CO2 + H2O + keto-phenylpyruvate | cytoplasm | 4.2.1.51 | PHA2 | 7502583

Subsystem: Phenylalanine, tyrosine and tryptophan biosynthesis